A KEGG organism pathway
Organism: Ruegeria sp. AD91A (Prokaryotes > Bacteria > Alphaproteobacteria > Ruegeria)
Derived from the reference map by orthology, which does not show that the pathway is active here.

[Reactions]
- Geranylgeranyl diphosphate => Prephytoene diphosphate. 2 Geranylgeranyl diphosphate <=> Diphosphate + Prephytoene diphosphate (R02065, EC 2.5.1.32). Catalysed by 15-cis-phytoene synthase: D1823_04865.
- Prephytoene diphosphate => 15-cis-Phytoene. Prephytoene diphosphate <=> Diphosphate + 15-cis-Phytoene (R04218, EC 2.5.1.32). Catalysed by 15-cis-phytoene synthase: D1823_04865.
- Prephytoene diphosphate => 15-cis-Phytoene. Prephytoene diphosphate <=> all-trans-Phytoene + Diphosphate (R07270, EC 2.5.1.32). Catalysed by 15-cis-phytoene synthase: D1823_04865.

This pathway is Carotenoid biosynthesis - Ruegeria sp. AD91A.
KEGG pathway rua00906
Class: Metabolism > Metabolism of terpenoids and polyketides
